Fatty acid elongation in Latilactobacillus sakei
Subsystem of Lactobacillus sakei strain LK-145 (Tjmoutinho/Lactobacillus), a genome-scale metabolic model of Latilactobacillus sakei. It holds 6 reactions and 1 gene.
The model file names no subsystems; reactions are grouped by the subsystem or pathway that their identifiers have in BiGG, VMH, KEGG or MetaCyc, so a group may be only a fragment of its pathway.

- Acetyl-CoA + Hexanoyl-CoA ⇌ CoA + 3-Oxooctanoyl-CoA in the cytosol. Hexanoyl-CoA:acetyl-CoA C-acyltransferase (EC 2.3.1.16), encoded by 1599__SBML_DOT>SBML_DOT__peg_._387.
- Acetyl-CoA + Octanoyl-CoA ⇌ CoA + 3-Oxodecanoyl-CoA in the cytosol. Octanoyl-CoA:acetyl-CoA C-acyltransferase (EC 2.3.1.16), encoded by 1599__SBML_DOT>SBML_DOT__peg_._387.
- Acetyl-CoA + Myristoyl-CoA ⇌ CoA + 3-Oxopalmitoyl-CoA in the cytosol. myristoyl-CoA:acetylCoA C-myristoyltransferase (EC 2.3.1.155, 2.3.1.16), encoded by 1599__SBML_DOT>SBML_DOT__peg_._387.
- Acetyl-CoA + Decanoyl-CoA ⇌ CoA + 3-Oxododecanoyl-CoA in the cytosol. Decanoyl-CoA:acetyl-CoA C-acyltransferase (EC 2.3.1.16), encoded by 1599__SBML_DOT>SBML_DOT__peg_._387.
- Acetyl-CoA + Butyryl-CoA ⇌ CoA + 3-Oxohexanoyl-CoA in the cytosol. butanoyl-CoA:acetyl-CoA C-butanoyltransferase (EC 2.3.1.16, 2.3.1.9), encoded by 1599__SBML_DOT>SBML_DOT__peg_._387 or 1599__SBML_DOT>SBML_DOT__peg_._387.
- Acetyl-CoA + Lauroyl-CoA ⇌ CoA + 3-Oxotetradecanoyl-CoA in the cytosol. Lauroyl-CoA:acetyl-CoA C-acyltransferase (EC 2.3.1.16), encoded by 1599__SBML_DOT>SBML_DOT__peg_._387.